Alternate Carbon and Nitrogen source, D Amino acids Metabolism in an organism or community that the file does not name
Subsystem of P1_A10 (Mvgnu/glyclact), a genome-scale metabolic model of an organism or community that the file does not name. It holds 7 reactions and 2 genes.
The model file names no subsystems; reactions are grouped by the subsystem or pathway that their identifiers have in BiGG, VMH, KEGG or MetaCyc, so a group may be only a fragment of its pathway.

1. D Amino acid dehydrogenase  val D
   FAD + H2O + D Valine + 2 H+ => 3-Methyl-2-oxobutanoate + FADH2 + Ammonium  (cytosol)
   Genes: BGGIACJH_04003

2. D Amino acid dehydrogenase  arg D
   D-Arginine + FAD + H2O => 2-Oxoarginine + FADH2 + Ammonium  (cytosol)
   Genes: BGGIACJH_04003

3. D Amino acid dehydrogenase  D met
   FAD + H2O + D-Methionine => 2-keto-4-methylthiobutyrate + FADH2 + Ammonium  (cytosol)
   Genes: BGGIACJH_04003

4. D Amino acid dehydrogenase  orn D
   FAD + H2O + D-Ornithine => 5-Amino-2-oxopentanoate + FADH2 + Ammonium  (cytosol)
   Genes: BGGIACJH_04003

5. D Amino acid dehydrogenase  pro D
   FAD + D-Proline => 1-Pyrroline-2-carboxylate + FADH2  (cytosol)
   Genes: BGGIACJH_04003

6. Delta1 piperideine 2 carboxylate reductase
   1-Pyrroline-2-carboxylate + 2 H+ + NADPH => NADP+ + L-Proline  (cytosol)
   Genes: BGGIACJH_04062

7. D Amino acid dehydrogenase  ser D
   FAD + H2O + D-Serine => FADH2 + Hydroxypyruvate + Ammonium  (cytosol)
   Genes: BGGIACJH_04003

Genes: BGGIACJH_04062, BGGIACJH_04003